Generated by homology with MetaCyc database (JunGeng/Microbiota-D3): formaldehyde assimilation III (dihydroxyacetone cycle)
Organism: Lachnospiraceae bacterium 1 4 56FAA
8 reactions and 7 genes.

1. fructose-bisphosphate aldolase;fructose-1,6-bisphosphate aldolase;D-fructose-1,6-bisphosphate D-glyceraldehyde-3-phosphate-lyase (glycerone-phosphate-forming);fructose bisphosphate aldolase;D-fructose 1,6-bisphosphate aldolase (F16ALDOLASE-RXN), EC 4.1.2.13
   beta-D-fructose 1,6-bisphosphate <=> glycerone phosphate + D-glyceraldehyde 3-phosphate  (system)
   Genes: WP_009266656.1

2. triose phosphate isomerase;D-glyceraldehyde-3-phosphate aldose-ketose-isomerase;triosephosphate isomerase;triose-phosphate isomerase (TRIOSEPISOMERIZATION-RXN), EC 5.3.1.1
   D-glyceraldehyde 3-phosphate <=> glycerone phosphate  (system)
   Genes: WP_009268306.1 or WP_009268307.1

3. glyceraldehyde-3-phosphate dehydrogenase;NAD-dependent glyceraldehyde-3-phosphate dehydrogenase;NAD+-dependent glyceraldehyde-3-phosphate dehydrogenase;glyceraldehyde 3-phosphate dehydrogenase (GAPOXNPHOSPHN-RXN), EC 1.2.1.12
   D-glyceraldehyde 3-phosphate + NAD+ + phosphate <=> 3-phospho-D-glyceroyl-phosphate + NADH + H+  (system)
   Genes: WP_009268308.1

4. phosphoglycerate kinase;3-phosphoglycerate kinase (PHOSGLYPHOS-RXN), EC 2.7.2.3
   ATP + 3-phospho-D-glycerate <=> ADP + 3-phospho-D-glyceroyl-phosphate  (system)
   Genes: WP_009268307.1

5. transketolase;D-fructose 6-phosphate:D-glyceraldehyde-3-phosphate glycolaldehydetransferase (2TRANSKETO-RXN), EC 2.2.1.1
   D-erythrose 4-phosphate + D-xylulose 5-phosphate <=> beta-D-fructofuranose 6-phosphate + D-glyceraldehyde 3-phosphate  (system)
   Genes: WP_009268754.1

6. transketolase;sedoheptulose-7-phosphate:D-glyceraldehyde-3-phosphate glycoaldehyde transferase (1TRANSKETO-RXN), EC 2.2.1.1
   Sedoheptulose7-phosphate + D-glyceraldehyde 3-phosphate <=> ribose-5-phosphate + D-xylulose 5-phosphate  (system)
   Genes: WP_009268754.1

7. ribose-5-phosphate isomerase;ribose-5-phosphate isomerase A;ribose 5-phosphate isomerase (RIB5PISOM-RXN), EC 5.3.1.6
   ribose-5-phosphate <=> D-ribulose 5-phosphate  (system)
   Genes: WP_009266661.1

8. ribulose-phosphate 3-epimerase;ribulose phosphate 3-epimerase;pentose-5-phosphate 3-epimerase (RIBULP3EPIM-RXN), EC 5.1.3.1
   D-ribulose 5-phosphate <=> D-xylulose 5-phosphate  (system)
   Genes: WP_044954975.1